One subsystem of KBase model GCF_001456065.2, a genome-scale metabolic model of Clostridium butyricum: 7 reactions and 5 genes.
The model file names no subsystems; reactions are grouped by the subsystem or pathway that their identifiers have in BiGG, VMH, KEGG or MetaCyc, so a group may be only a fragment of its pathway.

- H2O + Bactoprenyl diphosphate → Phosphate + 2 H+ + Undecaprenylphosphate in the cytosol. Undecaprenyl-diphosphate phosphohydrolase (EC 3.6.1.27), encoded by ATN24_RS06655 and ATN24_RS07910.
- Undecaprenylphosphate + UDPMurAc(oyl-L-Ala-D-gamma-Glu-L-Lys-D-Ala-D-Ala) ⇌ UMP + MurAc(oyl-L-Ala-D-gamma-Glu-L-Lys-D-Ala-D-Ala)-diphospho- undecaprenol in the cytosol. UDPMurAc(oyl-L-Ala-D-gamma-Glu-L-Lys-D-Ala-D-Ala):undecaprenyl-phosphate phospho-N-acetylmuramoyl-pentapeptide-transferase (EC 2.7.8.13), encoded by ATN24_RS12215.
- Undecaprenylphosphate + UDP-N-acetylmuramoyl-L-alanyl-D-glutamyl-6-carboxy-L-lysyl-D-alanyl- D-alanine ⇌ UMP + Undecaprenyl-diphospho-N-acetylmuramoyl-L-alanyl-D-glutamyl-meso-2-6-diaminopimeloyl-D-alanyl-D-alanine in the cytosol. UDP-N-acetylmuramoyl-L-alanyl-gamma-D-glutamyl-meso-2,6-diaminopimeloyl-D-alanyl-D-alanine:undecaprenyl-phosphate phospho-N-acetylmuramoyl-pentapeptide-transferase (EC 2.7.8.13), encoded by ATN24_RS12215.
- UDP-N-acetylglucosamine + Undecaprenyl-diphospho-N-acetylmuramoyl-L-alanyl-D-glutamyl-meso-2-6-diaminopimeloyl-D-alanyl-D-alanine ⇌ UDP + Undecaprenyl-diphospho-N-acetylmuramoyl--N-acetylglucosamine-L-ala-D-glu-meso-2-6-diaminopimeloyl-D-ala-D-ala in the cytosol. UDP-N-acetyl-D-glucosamine:undecaprenyl-diphospho-N-acetylmuramoyl-L-alanyl-gamma-D-glutamyl-meso-2,6-diaminopimeloyl-D-alanyl-D-alanine 4-beta-N-acetylglucosaminlytransferase (EC 2.4.1.227), encoded by ATN24_RS04790.
- ATP + NH3 + Undecaprenyl-diphospho-N-acetylmuramoyl--N-acetylglucosamine-L-ala-D-glu-meso-2-6-diaminopimeloyl-D-ala-D-ala → ADP + Phosphate + H+ + Undecaprenyl-diphospho-N-acetylmuramoyl-(N-acetylglucosamine)-L-alanyl-D-glutaminyl-meso-2,6-diaminopimeloyl-D-alanyl-D-alanine in the cytosol. Undecaprenyl-diphospho-N-acetylmuramoyl-(N-acetylglucosamine)- (EC 6.3.1.2), encoded by ATN24_RS06335.
- UDP-N-acetylglucosamine + MurAc(oyl-L-Ala-D-gamma-Glu-L-Lys-D-Ala-D-Ala)-diphospho- undecaprenol ⇌ UDP + Undecaprenyl-diphospho-N-acetylmuramoyl-(N-acetylglucosamine)-L-alanyl-gamma-D-glutamyl-L-lysyl-D-alanyl-D-alanine in the cytosol. UDP-N-acetyl-D-glucosamine:N-acetyl-alpha-D-muramyl(oyl-L-Ala-gamma-D-Glu-L-Lys-D-Ala-D-Ala)-diphosphoundecaprenol 4-beta-N-acetylglucosaminlytransferase (EC 2.4.1.227), encoded by ATN24_RS04790.
- ATP + NH3 + Undecaprenyl-diphospho-N-acetylmuramoyl-(N-acetylglucosamine)-L-alanyl-gamma-D-glutamyl-L-lysyl-D-alanyl-D-alanine → ADP + Phosphate + H+ + Undecaprenyl-diphospho-N-acetylmuramoyl-(N-acetylglucosamine)-L-alanyl-D-isoglutaminyl-L-lysyl-D-alanyl-D-alanine in the cytosol. Undecaprenyl-diphospho-N-acetylmuramoyl-(N-acetylglucosamine)-L-alanyl-gamma-D-glutamyl-L-lysyl-D-alanyl-D-alanine:ammonia ligase (ADP-forming) (EC 6.3.5.-), encoded by ATN24_RS06335.

Genes: ATN24_RS04790, ATN24_RS12215, ATN24_RS06335, ATN24_RS06655, ATN24_RS07910

Subsystem: Peptidoglycan biosynthesis